Amino sugar and nucleotide sugar metabolism in an organism or community that the file does not name
Subsystem of Ochrobactrum_A_rhizosphaerae_MAG_02_testmultiplegenomes (TheMEMOLab/SalmonMicrobialGenomeAtlas_SMGA), a genome-scale metabolic model of an organism or community that the file does not name. It holds 8 reactions and 9 genes.
The model file names no subsystems; reactions are grouped by the subsystem or pathway that their identifiers have in BiGG, VMH, KEGG or MetaCyc, so a group may be only a fragment of its pathway.

- H2O + N,N'-diacetylchitobiose => 2 N-Acetyl-D-glucosamine in the cytosol. chitobiose N acetylglucosaminohydrolase (EC 3.2.1.52), encoded by Ochrobactrum_A_rhizosphaerae_MAG_02__testmultiplegenomes.RAST.CDS.371.
- H2O + N-Acetyl-D-glucosamine 6-phosphate <=> Acetate + D-Glucosamine 6-phosphate in the cytosol. N Acetyl D glucosamine 6 phosphate amidohydrolase (EC 3.5.1.25), encoded by Ochrobactrum_A_rhizosphaerae_MAG_02__testmultiplegenomes.RAST.CDS.3065.
- H2O + D-Glucosamine 6-phosphate => Ammonium + D-Fructose 6-phosphate in the cytosol. D glucosamine 6 phosphate aminohydrolase ketol isomerizing (EC 3.5.99.6), encoded by Ochrobactrum_A_rhizosphaerae_MAG_02__testmultiplegenomes.RAST.CDS.1825 or (Ochrobactrum_A_rhizosphaerae_MAG_02__testmultiplegenomes.RAST.CDS.1574 or Ochrobactrum_A_rhizosphaerae_MAG_02__testmultiplegenomes.RAST.CDS.3790).
- D-Glucosamine 1-phosphate <=> D-Glucosamine 6-phosphate in the cytosol. D Glucosamine 1 phosphate 1 6 phosphomutase (EC 5.4.2.10), encoded by Ochrobactrum_A_rhizosphaerae_MAG_02__testmultiplegenomes.RAST.CDS.3813.
- NADP+ + UDP-N-acetylmuramate <=> H+ + NADPH + UDP-N-acetyl-3-O-(1-carboxyvinyl)-D-glucosamine in the cytosol. UDP N acetylmuramate NADP plus oxidoreductase (EC 1.1.1.158, 1.3.1.98), encoded by Ochrobactrum_A_rhizosphaerae_MAG_02__testmultiplegenomes.RAST.CDS.1288.
- Acetyl-CoA + D-Glucosamine 1-phosphate => H+ + CoA + N-Acetyl-D-glucosamine 1-phosphate in the cytosol. Acetyl CoA D glucosamine 1 phosphate N acetyltransferase (EC 2.3.1.157), encoded by Ochrobactrum_A_rhizosphaerae_MAG_02__testmultiplegenomes.RAST.CDS.243 and Ochrobactrum_A_rhizosphaerae_MAG_02__testmultiplegenomes.RAST.CDS.243.
- UTP + N-Acetyl-D-glucosamine 1-phosphate => Diphosphate + UDP-N-acetyl-D-glucosamine in the cytosol. UTP N acetyl alpha D glucosamine 1 phosphate uridylyltransferase (EC 2.7.7.23), encoded by Ochrobactrum_A_rhizosphaerae_MAG_02__testmultiplegenomes.RAST.CDS.243 and Ochrobactrum_A_rhizosphaerae_MAG_02__testmultiplegenomes.RAST.CDS.243.
- Phosphoenolpyruvate + UDP-N-acetyl-D-glucosamine => Phosphate + UDP-N-acetyl-3-O-(1-carboxyvinyl)-D-glucosamine in the cytosol. Phosphoenolpyruvate UDP N acetyl D glucosamine 1 carboxyvinyl transferase (EC 2.5.1.7), encoded by Ochrobactrum_A_rhizosphaerae_MAG_02__testmultiplegenomes.RAST.CDS.3503.

Genes: Ochrobactrum_A_rhizosphaerae_MAG_02__testmultiplegenomes.RAST.CDS.371, Ochrobactrum_A_rhizosphaerae_MAG_02__testmultiplegenomes.RAST.CDS.243, Ochrobactrum_A_rhizosphaerae_MAG_02__testmultiplegenomes.RAST.CDS.3503, Ochrobactrum_A_rhizosphaerae_MAG_02__testmultiplegenomes.RAST.CDS.1825, Ochrobactrum_A_rhizosphaerae_MAG_02__testmultiplegenomes.RAST.CDS.1574, Ochrobactrum_A_rhizosphaerae_MAG_02__testmultiplegenomes.RAST.CDS.3790, Ochrobactrum_A_rhizosphaerae_MAG_02__testmultiplegenomes.RAST.CDS.3065, Ochrobactrum_A_rhizosphaerae_MAG_02__testmultiplegenomes.RAST.CDS.3813, Ochrobactrum_A_rhizosphaerae_MAG_02__testmultiplegenomes.RAST.CDS.1288